lotaustralin degradation in Lachnobacterium bovis C6A12
Subsystem of Lachnobacterium_bovis_C6A12_[LacbovC6A12_FD]-draft (thh32/MiMiC2), a genome-scale metabolic model of Lachnobacterium bovis C6A12. It holds 14 reactions and 1 gene.

reaction | equation | compartment | EC | gene rule | PMID
rxn00020_c0: cellobiose glucohydrolase | H2O + CELB => 2 beta-D-Glucose | cytosol | 3.2.1.21 | scaffold00002_129193_130548 | -
rxn00222_c0: cellobiose glucohydrolase | H2O + CELB => 2 D-Glucose | cytosol | 3.2.1.21 | scaffold00002_129193_130548 | -
rxn09978_c0: beta-glucosidase (methyl-alpha-D-glucoside) | H2O + alpha-Methyl-D-glucoside <=> D-Glucose + Methanol | cytosol | 3.2.1.21 | scaffold00002_129193_130548 | -
rxn09979_c0: beta-glucosidase | H2O + beta-Methylglucoside <=> D-Glucose + Methanol | cytosol | 3.2.1.21 | scaffold00002_129193_130548 | -
rxn03402_c0: beta-D-Glucosyl-2-coumarinate glucohydrolase | H2O + beta-D-Glucosyl-2-coumarinate => D-Glucose + 2-Coumarinate | cytosol | 3.2.1.21 | scaffold00002_129193_130548 | -
rxn06403_c0: D-Glucoside glucohydrolase | H2O + D-Glucoside => D-Glucose + ROH | cytosol | 3.2.1.21 | scaffold00002_129193_130548 | -
rxn06823_c0: Cyanoglycoside glucohydrolase | H2O + Cyanoglycoside => D-Glucose + Cyanohydrin | cytosol | 3.2.1.21 | scaffold00002_129193_130548 | -
rxn15007_c0: cellobiose glucohydrolase | H2O + beta-Cellobiose => 2 beta-D-Glucose | cytosol | 3.2.1.21 | scaffold00002_129193_130548 | -
rxn15033_c0: cellobiose glucohydrolase | H2O + alpha-Cellobiose => 2 ALPHA-D-GLUCOSE | cytosol | 3.2.1.21 | scaffold00002_129193_130548 | -
rxn15501_c0: Cyanoglycoside glucohydrolase | H2O + Cyanoglycoside => beta-D-Glucose + Cyanohydrin | cytosol | 3.2.1.21 | scaffold00002_129193_130548 | -
rxn15502_c0: Cyanoglycoside glucohydrolase | H2O + Cyanoglycoside => Cyanohydrin + ALPHA-D-GLUCOSE | cytosol | 3.2.1.21 | scaffold00002_129193_130548 | -
rxn15505_c0: beta-D-Glucosyl-2-coumarinate glucohydrolase | H2O + beta-D-Glucosyl-2-coumarinate => beta-D-Glucose + 2-Coumarinate | cytosol | 3.2.1.21 | scaffold00002_129193_130548 | -
rxn15506_c0: beta-D-Glucosyl-2-coumarinate glucohydrolase | H2O + beta-D-Glucosyl-2-coumarinate => 2-Coumarinate + ALPHA-D-GLUCOSE | cytosol | 3.2.1.21 | scaffold00002_129193_130548 | -
rxn15575_c0: 1,4-beta-D-Glucan glucohydrolase | H2O + Cellulose => beta-D-Glucose | cytosol | 3.2.1.21 | scaffold00002_129193_130548 | -